GCA_900537995.1 (dienerlab/2026_strain_course): L-tyrosine biosynthesis II
Organism: an organism or community that the file does not name
3 reactions and 6 genes.

- Chorismate => Prephenate in the cytosol. Chorismate pyruvatemutase (EC 5.4.99.5), encoded by LR027880_1_2108.
- Oxaloacetate + Pretyrosine <=> L-Aspartate + Prephenate in the cytosol. L-arogenate:2-oxoglutarate aminotransferase (EC 2.6.1.1, 2.6.1.57, 2.6.1.27), encoded by LR027880_1_1170 or LR027880_1_3158 or LR027880_1_3171 or LR027880_1_3347 or LR027880_1_3882.
- 2-Oxoglutarate + Pretyrosine <=> L-Glutamate + Prephenate in the cytosol. L-arogenate:2-oxoglutarate aminotransferase (EC 2.6.1.79), encoded by LR027880_1_3158 or LR027880_1_3347.